One subsystem of blankName (saracardoso/Metabolic_Models), a genome-scale metabolic model of Homo sapiens: 38 reactions and 9 genes.

1. MAR03326, EC 1.3.3.6
   hexacosenoyl-CoA + O2 -> H2O2 + trans,cis-2,17-hexacosadienoyl-CoA  (peroxisome)
   Genes: ACOX3 or ACOX1

2. MAR03327, EC 4.2.1.17
   H2O + trans,cis-2,17-hexacosadienoyl-CoA -> 3(S)-hydroxy-hexacosenoyl-CoA  (peroxisome)
   Genes: HADHA and EHHADH and ECI1 and ECI2

3. MAR03328, EC 1.1.1.35, 1.1.1.211
   3(S)-hydroxy-hexacosenoyl-CoA + NAD+ -> 3-oxo-hexacosenoyl-CoA + H+ + NADH  (peroxisome)
   Genes: ACAA1 and EHHADH and HSD17B4

4. MAR03329, EC 2.3.1.16
   3-oxo-hexacosenoyl-CoA + CoA -> (15Z)-tetracosenoyl-CoA + acetyl-CoA  (peroxisome)
   Genes: ACAA1 and MYO5B

5. MAR03330, EC 1.3.3.6
   (15Z)-tetracosenoyl-CoA + O2 -> H2O2 + trans,cis-2,15-tetracosadienoyl-CoA  (peroxisome)
   Genes: ACOX3 or ACOX1

6. MAR03331, EC 4.2.1.17
   H2O + trans,cis-2,15-tetracosadienoyl-CoA -> 3(S)-hydroxy-cis-15-tetracosaenoyl-CoA  (peroxisome)
   Genes: HADHA and EHHADH and ECI1 and ECI2

7. MAR03332, EC 1.1.1.35, 1.1.1.211
   3(S)-hydroxy-cis-15-tetracosaenoyl-CoA + NAD+ -> 3-oxo-cis-15-tetracosaenoyl-CoA + H+ + NADH  (peroxisome)
   Genes: ACAA1 and EHHADH and HSD17B4

8. MAR03333, EC 2.3.1.16
   3-oxo-cis-15-tetracosaenoyl-CoA + CoA -> (13Z)-docosenoyl-CoA + acetyl-CoA  (peroxisome)
   Genes: ACAA1 and MYO5B

9. MAR03334, EC 1.3.3.6
   (13Z)-docosenoyl-CoA + O2 -> H2O2 + trans,cis-2,13-docosadienoyl-CoA  (peroxisome)
   Genes: ACOX3 or ACOX1

10. MAR03335, EC 4.2.1.17
   H2O + trans,cis-2,13-docosadienoyl-CoA -> 3(S)-hydroxy-13-cis-docosenoyl-CoA  (peroxisome)
   Genes: HADHA and EHHADH and ECI1 and ECI2

11. MAR03336, EC 1.1.1.35, 1.1.1.211
   3(S)-hydroxy-13-cis-docosenoyl-CoA + NAD+ -> 3-oxo-13cis-docosenoyl-CoA + H+ + NADH  (peroxisome)
   Genes: ACAA1 and EHHADH and HSD17B4

12. MAR03337, EC 2.3.1.16
   3-oxo-13cis-docosenoyl-CoA + CoA -> (11Z)-eicosenoyl-CoA + acetyl-CoA  (peroxisome)
   Genes: ACAA1 and MYO5B

13. MAR03338, EC 1.3.3.6
   (11Z)-eicosenoyl-CoA + O2 -> H2O2 + trans,cis-2,11-eicosadienoyl-CoA  (peroxisome)
   Genes: ACOX3 or ACOX1

14. MAR03339, EC 4.2.1.17
   H2O + trans,cis-2,11-eicosadienoyl-CoA -> 3(S)-hydroxy-11-cis-eicosenoyl-CoA  (peroxisome)
   Genes: HADHA and EHHADH and ECI1 and ECI2

15. MAR03340, EC 1.1.1.35, 1.1.1.211
   3(S)-hydroxy-11-cis-eicosenoyl-CoA + NAD+ -> 3-oxo-11-cis-eicosenoyl-CoA + H+ + NADH  (peroxisome)
   Genes: ACAA1 and EHHADH and HSD17B4

16. MAR03341, EC 2.3.1.16
   3-oxo-11-cis-eicosenoyl-CoA + CoA -> acetyl-CoA + oleoyl-CoA  (peroxisome)
   Genes: ACAA1 and MYO5B

17. MAR03342, EC 1.3.3.6
   O2 + oleoyl-CoA -> H2O2 + trans,cis-octadeca-2,9-dienoyl-CoA  (peroxisome)
   Genes: ACOX3 or ACOX1

18. MAR03343, EC 4.2.1.17
   H2O + trans,cis-octadeca-2,9-dienoyl-CoA -> (S)-3-hydroxyoleyleoyl-CoA  (peroxisome)
   Genes: HADHA and EHHADH and ECI1 and ECI2

19. MAR03344, EC 1.1.1.35, 1.1.1.211
   (S)-3-hydroxyoleyleoyl-CoA + NAD+ -> 3-oxooleoyl-CoA + H+ + NADH  (peroxisome)
   Genes: ACAA1 and EHHADH and HSD17B4

20. MAR03345, EC 2.3.1.16
   3-oxooleoyl-CoA + CoA -> 7-hexadecenoyl-CoA + acetyl-CoA  (peroxisome)
   Genes: ACAA1 and MYO5B

21. MAR03346, EC 1.3.3.6
   7-hexadecenoyl-CoA + O2 -> H2O2 + trans,cis-hexadeca-2,7-dienoyl-CoA  (peroxisome)
   Genes: ACOX3 or ACOX1
   Evidence: PMID 1047780, 8973539, 11135616

22. MAR03347, EC 4.2.1.17
   H2O + trans,cis-hexadeca-2,7-dienoyl-CoA -> (S)-3-hydroxy-7-hexadecenoyl-CoA  (peroxisome)
   Genes: HADHA and EHHADH and ECI1 and ECI2
   Evidence: PMID 9920399, 10407780, 9568246, 7923814

23. MAR03348, EC 1.1.1.35, 1.1.1.211
   (S)-3-hydroxy-7-hexadecenoyl-CoA + NAD+ -> 3-oxo-7-hexadecenoyl-CoA + H+ + NADH  (peroxisome)
   Genes: ACAA1 and EHHADH and HSD17B4
   Evidence: PMID 7923814, 8319713, 11427448, 9920399

24. MAR03349, EC 2.3.1.16
   3-oxo-7-hexadecenoyl-CoA + CoA -> 5-tetradecenoyl-CoA + acetyl-CoA  (peroxisome)
   Genes: ACAA1 and MYO5B
   Evidence: PMID 7923814, 9920399, 9568246

25. MAR03350, EC 1.3.3.6
   5-tetradecenoyl-CoA + O2 -> H2O2 + trans,cis-myristo-2,5-dienoyl-CoA  (peroxisome)
   Genes: ACOX3 or ACOX1
   Evidence: PMID 1047780, 8973539, 11135616

26. MAR03351, EC 4.2.1.17
   H2O + trans,cis-myristo-2,5-dienoyl-CoA -> cis-(3S)-hydroxytetradec-5-enoyl-CoA  (peroxisome)
   Genes: HADHA and EHHADH and ECI1 and ECI2
   Evidence: PMID 9568246, 7923814, 9920399, 10407780

27. MAR03352, EC 1.1.1.35, 1.1.1.211
   cis-(3S)-hydroxytetradec-5-enoyl-CoA + NAD+ -> 3-oxomyrist-5-enoyl-CoA + H+ + NADH  (peroxisome)
   Genes: ACAA1 and EHHADH and HSD17B4
   Evidence: PMID 8319713, 11427448, 9920399, 7923814

28. MAR03353, EC 2.3.1.16
   3-oxomyrist-5-enoyl-CoA + CoA -> (3Z)-dodecenoyl-CoA + acetyl-CoA  (peroxisome)
   Genes: ACAA1 and MYO5B
   Evidence: PMID 9920399, 9568246, 7923814

29. MAR03355, EC 5.3.3.8
   (2E)-dodecenoyl-CoA <-> (3Z)-dodecenoyl-CoA  (peroxisome)
   Genes: HADHA and EHHADH and ECI1 and ECI2
   Evidence: PMID 8486162

30. MAR03364, EC 1.3.3.6
   O2 + palmitoleoyl-CoA -> H2O2 + trans,cis-hexadeca-2,9-dienoyl-CoA  (peroxisome)
   Genes: ACOX3 or ACOX1
   Evidence: PMID 1047780, 8973539, 11135616 Closed in the default model.

31. MAR03365, EC 4.2.1.17
   H2O + trans,cis-hexadeca-2,9-dienoyl-CoA -> (S)-3-hydroxypalmitoleoyl-CoA  (peroxisome)
   Genes: HADHA and EHHADH and ECI1 and ECI2
   Evidence: PMID 9920399, 10407780, 9568246, 7923814

32. MAR03367, EC 1.1.1.35, 1.1.1.211
   (S)-3-hydroxypalmitoleoyl-CoA + NAD+ -> 3-oxopalmitoleoyl-CoA + H+ + NADH  (peroxisome)
   Genes: ACAA1 and EHHADH and HSD17B4
   Evidence: PMID 7923814, 8319713, 11427448, 9920399

33. MAR03368, EC 2.3.1.16
   3-oxopalmitoleoyl-CoA + CoA -> (7Z)-tetradecenoyl-CoA + acetyl-CoA  (peroxisome)
   Genes: ACAA1 and MYO5B
   Evidence: PMID 7923814, 9920399, 9568246

34. MAR03369, EC 1.3.3.6
   (7Z)-tetradecenoyl-CoA + O2 -> H2O2 + trans,cis-myristo-2,7-dienoyl-CoA  (peroxisome)
   Genes: ACOX3 or ACOX1
   Evidence: PMID 1047780, 8973539, 11135616 Closed in the default model.

35. MAR03370, EC 4.2.1.17
   H2O + trans,cis-myristo-2,7-dienoyl-CoA -> cis-(3S)-hydroxytetradec-7-enoyl-CoA  (peroxisome)
   Genes: HADHA and EHHADH and ECI1 and ECI2
   Evidence: PMID 9568246, 7923814, 9920399, 10407780

36. MAR03372, EC 1.1.1.35, 1.1.1.211
   cis-(3S)-hydroxytetradec-7-enoyl-CoA + NAD+ -> 3-oxomyrist-7-enoyl-CoA + H+ + NADH  (peroxisome)
   Genes: ACAA1 and EHHADH and HSD17B4
   Evidence: PMID 8319713, 11427448, 9920399, 7923814

37. MAR03373, EC 2.3.1.16
   3-oxomyrist-7-enoyl-CoA + CoA -> (5Z)-dodecenoyl-CoA + acetyl-CoA  (peroxisome)
   Genes: ACAA1 and MYO5B
   Evidence: PMID 9920399, 9568246, 7923814

38. MAR03375, EC 5.3.3.8
   (2E)-dodecenoyl-CoA <-> (5Z)-dodecenoyl-CoA  (peroxisome)
   Genes: HADHA and EHHADH and ECI1 and ECI2

Genes: ACOX3, ACOX1, HADHA, EHHADH, ECI1, ECI2, ACAA1, HSD17B4, MYO5B

Subsystem: Beta oxidation of unsaturated fatty acids (n-9) (peroxisomal)